Roseibacterium-elongatum (paromita98/RECONSTRUCTION-OF-GENOME-SCALE-METABOLIC-MODEL): 5'-deoxyadenosine degradation I
Organism: Roseicyclus elongatus
5 reactions and 1 gene.

reaction | equation | compartment | EC | gene rule | PMID
rxn01022_c0: S-methyl-5'-thioadenosine:phosphate S-methyl-5-thio-alpha-D-ribosyl-transferase | Phosphate + 5-Methylthioadenosine <=> Adenine + methylthioribose-1-phosphate | cytosol | 2.4.2.28 | - | -
rxn03057_c0: 5-Methylthio-5-deoxy-D-ribose-1-phosphate ketol-isomerase | methylthioribose-1-phosphate <=> methylthioribulose-1-phosphate | cytosol | 5.3.1.23 | NZ_CP004372_1_3119109_3120197 | -
rxn39250_c0: 5-deoxyadenosine phosphorylase | Phosphate + 5'-Deoxyadenosine => Adenine + 5-Deoxyribose-1-phosphate | cytosol | 2.4.2.28 | - | -
rxn39251_c0: S-methyl-5-thioribose-1-phosphate isomerase | 5-Deoxyribose-1-phosphate <=> 5-deoxy-D-ribulose-1-phosphate-c0 | cytosol | 5.3.1.23 | NZ_CP004372_1_3119109_3120197 | -
rxn39252_c0: 5-deoxyribulose-1-phosphate aldolase | 5-deoxy-D-ribulose-1-phosphate-c0 <=> Acetaldehyde + Glycerone-phosphate | cytosol | 4.1.2.62 | - | -